Carnobacterium_maltaromaticum_S42_bc37_testmultiplegenomes (TheMEMOLab/SalmonMicrobialGenomeAtlas_SMGA): Nitrogen metabolism
Organism: Carnobacterium maltaromaticum
3 reactions and 3 genes.
The model file names no subsystems; reactions are grouped by the subsystem or pathway that their identifiers have in BiGG, VMH, KEGG or MetaCyc, so a group may be only a fragment of its pathway.

- H+ + Bicarbonate ⇌ H2O + CO2 in the cytosol. carbonate hydro lyase carbon dioxide forming (EC 4.2.1.1), encoded by Carnobacterium_maltaromaticum_S42_bc37__testmultiplegenomes.RAST.CDS.1971 or Carnobacterium_maltaromaticum_S42_bc37__testmultiplegenomes.RAST.CDS.3865 or Carnobacterium_maltaromaticum_S42_bc37__testmultiplegenomes.RAST.CDS.3866.
- 2 H+ + cbmt → CO2 + Ammonium in the cytosol. carbamate hydro lyase (EC 3.5.1.110, 4.2.1.104), encoded by unknown gene.
- 2 H2O + Ammonium + 6 Oxidized ferredoxin → 8 H+ + 6 Reduced ferredoxin + Nitrite in the cytosol. Ammonia ferredoxin oxidoreductase (EC 1.7.7.1), encoded by unknown gene.